A KEGG organism pathway
Organism: Shouchella lehensis (Prokaryotes > Bacteria > Bacilli > Shouchella) (part 4 of 8)
The steps and any description are KEGG's general ones. This genome's genes are matched to them by orthology.

Reaction sequence 53 (genes listed for only part of it)
(8) 3-Oxotetradecanoyl-CoA <=> Lauroyl-CoA + Acetyl-CoA. Lauroyl-CoA + Acetyl-CoA <=> CoA + 3-Oxotetradecanoyl-CoA (R03858, EC 2.3.1.16). Catalysed by acetyl-CoA acyltransferase: BleG1_2976.
(9) Lauroyl-CoA <=> 2-trans-Dodecenoyl-CoA. Reaction R03857. No gene is listed for this step.
(10) 2-trans-Dodecenoyl-CoA <=> (S)-3-Hydroxydodecanoyl-CoA. (S)-3-Hydroxydodecanoyl-CoA <=> 2-trans-Dodecenoyl-CoA + H2O (R04170, EC 4.2.1.17). Catalysed by enoyl-CoA hydratase: BleG1_2662.
(11) (S)-3-Hydroxydodecanoyl-CoA <=> 3-Oxododecanoyl-CoA. (S)-3-Hydroxydodecanoyl-CoA + NAD+ <=> 3-Oxododecanoyl-CoA + NADH + H+ (R04741, EC 1.1.1.35). Catalysed by 3-hydroxyacyl-CoA dehydrogenase: BleG1_2977.
(12) 3-Oxododecanoyl-CoA <=> Decanoyl-CoA + Acetyl-CoA. Decanoyl-CoA + Acetyl-CoA <=> CoA + 3-Oxododecanoyl-CoA (R04742, EC 2.3.1.16). Catalysed by acetyl-CoA acyltransferase: BleG1_2976.
(13) Decanoyl-CoA <=> trans-Dec-2-enoyl-CoA. Reaction R04754. No gene is listed for this step.
(14) trans-Dec-2-enoyl-CoA <=> (S)-Hydroxydecanoyl-CoA. (S)-Hydroxydecanoyl-CoA <=> trans-Dec-2-enoyl-CoA + H2O (R04744, EC 4.2.1.17). Catalysed by enoyl-CoA hydratase: BleG1_2662.
(15) (S)-Hydroxydecanoyl-CoA <=> 3-Oxodecanoyl-CoA. (S)-Hydroxydecanoyl-CoA + NAD+ <=> 3-Oxodecanoyl-CoA + NADH + H+ (R04743, EC 1.1.1.35). Catalysed by 3-hydroxyacyl-CoA dehydrogenase: BleG1_2977.
(16) 3-Oxodecanoyl-CoA <=> Octanoyl-CoA + Acetyl-CoA. Octanoyl-CoA + Acetyl-CoA <=> CoA + 3-Oxodecanoyl-CoA (R03778, EC 2.3.1.16). Catalysed by acetyl-CoA acyltransferase: BleG1_2976.
(17) Octanoyl-CoA <=> trans-Oct-2-enoyl-CoA. Reaction R03777. No gene is listed for this step.
(18) trans-Oct-2-enoyl-CoA <=> (S)-3-Hydroxyoctanoyl-CoA. (S)-3-Hydroxyoctanoyl-CoA <=> trans-Oct-2-enoyl-CoA + H2O (R04746, EC 4.2.1.17). Catalysed by enoyl-CoA hydratase: BleG1_2662.
(19) (S)-3-Hydroxyoctanoyl-CoA <=> 3-Oxooctanoyl-CoA. (S)-3-Hydroxyoctanoyl-CoA + NAD+ <=> 3-Oxooctanoyl-CoA + NADH + H+ (R04745, EC 1.1.1.35). Catalysed by 3-hydroxyacyl-CoA dehydrogenase: BleG1_2977.
(20) 3-Oxooctanoyl-CoA <=> Hexanoyl-CoA + Acetyl-CoA. Hexanoyl-CoA + Acetyl-CoA <=> CoA + 3-Oxooctanoyl-CoA (R04747, EC 2.3.1.16). Catalysed by acetyl-CoA acyltransferase: BleG1_2976.
(21) Hexanoyl-CoA <=> trans-Hex-2-enoyl-CoA. Reaction R04751. No gene is listed for this step.
(22) trans-Hex-2-enoyl-CoA <=> (S)-Hydroxyhexanoyl-CoA. Reaction R04749. No gene is listed for this step.
(23) (S)-Hydroxyhexanoyl-CoA <=> 3-Oxohexanoyl-CoA. (S)-Hydroxyhexanoyl-CoA + NAD+ <=> 3-Oxohexanoyl-CoA + NADH + H+ (R04748, EC 1.1.1.35). Catalysed by 3-hydroxyacyl-CoA dehydrogenase: BleG1_2977.
(24) 3-Oxohexanoyl-CoA <=> Butanoyl-CoA + Acetyl-CoA. Acetyl-CoA + Butanoyl-CoA <=> CoA + 3-Oxohexanoyl-CoA (R01177, EC 2.3.1.16, 2.3.1.9). Catalysed by acetyl-CoA C-acetyltransferase: BleG1_0516, BleG1_1901, BleG1_3750; acetyl-CoA acyltransferase: BleG1_2976.
(25) Butanoyl-CoA <=> Crotonoyl-CoA. Reaction R01175. No gene is listed for this step.
(26) Crotonoyl-CoA <=> (S)-3-Hydroxybutanoyl-CoA. (S)-3-Hydroxybutanoyl-CoA <=> Crotonoyl-CoA + H2O (R03026, EC 4.2.1.150, 4.2.1.17). Catalysed by short-chain-enoyl-CoA hydratase: BleG1_1323; enoyl-CoA hydratase: BleG1_2662.
(27) (S)-3-Hydroxybutanoyl-CoA <=> Acetoacetyl-CoA. (S)-3-Hydroxybutanoyl-CoA + NAD+ <=> Acetoacetyl-CoA + NADH + H+ (R01975, EC 1.1.1.35). Catalysed by 3-hydroxyacyl-CoA dehydrogenase: BleG1_2977.
(28) Acetoacetyl-CoA <=> Acetyl-CoA. 2 Acetyl-CoA <=> CoA + Acetoacetyl-CoA (R00238, EC 2.3.1.16, 2.3.1.9). Catalysed by acetyl-CoA C-acetyltransferase: BleG1_0516, BleG1_1901, BleG1_3750; acetyl-CoA acyltransferase: BleG1_2976.

Reaction sequence 54 (genes listed for only part of it)
(1) L-Aspartate <=> 4-Phospho-L-aspartate. Reaction R00480 (BleG1_1573, BleG1_2202), as in step 1 of reaction sequence 10.
(2) 4-Phospho-L-aspartate <=> L-Aspartate 4-semialdehyde. Reaction R02291 (BleG1_2203), as in step 2 of reaction sequence 10.
(3) L-Aspartate 4-semialdehyde <=> (2S,4S)-4-Hydroxy-2,3,4,5-tetrahydrodipicolinate. L-Aspartate 4-semialdehyde + Pyruvate <=> (2S,4S)-4-Hydroxy-2,3,4,5-tetrahydrodipicolinate + H2O (R10147, EC 4.3.3.7). Catalysed by 4-hydroxy-tetrahydrodipicolinate synthase: BleG1_1960, BleG1_2201, BleG1_3483.
(4) (2S,4S)-4-Hydroxy-2,3,4,5-tetrahydrodipicolinate <=> 2,3,4,5-Tetrahydrodipicolinate. 2,3,4,5-Tetrahydrodipicolinate + NAD+ + H2O <=> (2S,4S)-4-Hydroxy-2,3,4,5-tetrahydrodipicolinate + NADH + H+ (R04198, EC 1.17.1.8). Catalysed by 4-hydroxy-tetrahydrodipicolinate reductase: BleG1_2007. Alternatively: 2,3,4,5-Tetrahydrodipicolinate + NADP+ + H2O <=> (2S,4S)-4-Hydroxy-2,3,4,5-tetrahydrodipicolinate + NADPH + H+ (R04199, EC 1.17.1.8). Catalysed by 4-hydroxy-tetrahydrodipicolinate reductase: BleG1_2007.
(5) 2,3,4,5-Tetrahydrodipicolinate <=> N-Acetyl-L-2-amino-6-oxopimelate. 2,3,4,5-Tetrahydrodipicolinate + Acetyl-CoA + H2O <=> N-Acetyl-L-2-amino-6-oxopimelate + CoA (R04364, EC 2.3.1.89). Catalysed by tetrahydrodipicolinate N-acetyltransferase: BleG1_2412.
(6) N-Acetyl-L-2-amino-6-oxopimelate <=> N6-Acetyl-LL-2,6-diaminoheptanedioate. Reaction R04467. No gene is listed for this step.
(7) N6-Acetyl-LL-2,6-diaminoheptanedioate <=> LL-2,6-Diaminoheptanedioate. N6-Acetyl-LL-2,6-diaminoheptanedioate + H2O <=> Acetate + LL-2,6-Diaminoheptanedioate (R02733, EC 3.5.1.47). Catalysed by N-acetyldiaminopimelate deacetylase: BleG1_2410.
(8) LL-2,6-Diaminoheptanedioate <=> meso-2,6-Diaminoheptanedioate (R02735, EC 5.1.1.7). Catalysed by diaminopimelate epimerase: BleG1_2932.
(9) meso-2,6-Diaminoheptanedioate <=> L-Lysine. meso-2,6-Diaminoheptanedioate <=> L-Lysine + CO2 (R00451, EC 4.1.1.20). Catalysed by diaminopimelate decarboxylase: BleG1_1634, BleG1_3501, BleG1_3503.

Reaction sequence 55 (genes listed for only part of it)
(1) L-Glutamate <=> L-Glutamyl-tRNA(Glu). tRNA(Glu) + L-Glutamate + ATP <=> L-Glutamyl-tRNA(Glu) + Diphosphate + AMP (R05578, EC 6.1.1.24). Catalysed by nondiscriminating glutamyl-tRNA synthetase: BleG1_0012.
(2) L-Glutamyl-tRNA(Glu) <=> (S)-4-Amino-5-oxopentanoate. Reaction R04109 (BleG1_2622), as in step 1 of reaction sequence 14.
(3) (S)-4-Amino-5-oxopentanoate <=> 5-Aminolevulinate. Reaction R02272 (BleG1_1212, BleG1_2618), as in step 2 of reaction sequence 14.
(4) 5-Aminolevulinate <=> Porphobilinogen. Reaction R00036 (BleG1_2619), as in step 3 of reaction sequence 14.
(5) Porphobilinogen <=> Hydroxymethylbilane. Reaction R00084 (BleG1_2621), as in step 4 of reaction sequence 14.
(6) Hydroxymethylbilane <=> Uroporphyrinogen III. Reaction R03165 (BleG1_1424, BleG1_2620, BleG1_0796), as in step 5 of reaction sequence 14.
(7) Uroporphyrinogen III <=> Coproporphyrinogen III. Reaction R03197 (BleG1_1353), as in step 6 of reaction sequence 14.
(8) Coproporphyrinogen III <=> Protoporphyrinogen IX. Reaction R03220 or R06895. No gene is listed for this step.
(9) Protoporphyrinogen IX <=> Protoporphyrin. Protoporphyrinogen IX + 3 Oxygen <=> Protoporphyrin + 3 Hydrogen peroxide (R03222, EC 1.3.3.4). Catalysed by protoporphyrinogen/coproporphyrinogen III oxidase: BleG1_1355.
(10) Protoporphyrin <=> Heme. Protoporphyrin + Fe2+ <=> Heme + 2 H+ (R00310, EC 4.98.1.1). Catalysed by protoporphyrin/coproporphyrin ferrochelatase: BleG1_1354.

Reaction sequence 56 (genes listed for only part of it)
(1) Malonyl-[acyl-carrier protein] <=> Malonyl-[acp] methyl ester. Reaction R09543. No gene is listed for this step.
(2) Malonyl-[acp] methyl ester <=> 3-Ketoglutaryl-[acp] methyl ester. Malonyl-[acp] methyl ester + Malonyl-[acyl-carrier protein] <=> 3-Ketoglutaryl-[acp] methyl ester + CO2 + Acyl-carrier protein (R10115, EC 2.3.1.179). Catalysed by 3-oxoacyl-[acyl-carrier-protein] synthase II: BleG1_2540.
(3) 3-Ketoglutaryl-[acp] methyl ester <=> 3-Hydroxyglutaryl-[acp] methyl ester. 3-Ketoglutaryl-[acp] methyl ester + NADPH + H+ <=> 3-Hydroxyglutaryl-[acp] methyl ester + NADP+ (R10116, EC 1.1.1.100). Catalysed by 3-oxoacyl-[acyl-carrier protein] reductase: BleG1_0300, BleG1_0701, BleG1_1069, BleG1_1904, BleG1_2194, BleG1_2289, BleG1_2727, BleG1_3200.
(4) 3-Hydroxyglutaryl-[acp] methyl ester <=> Enoylglutaryl-[acp] methyl ester. 3-Hydroxyglutaryl-[acp] methyl ester <=> Enoylglutaryl-[acp] methyl ester + H2O (R10117, EC 4.2.1.59). Catalysed by 3-hydroxyacyl-[acyl-carrier-protein] dehydratase: BleG1_3694.
(5) Enoylglutaryl-[acp] methyl ester <=> Glutaryl-[acp] methyl ester. Enoylglutaryl-[acp] methyl ester + NADPH + H+ <=> Glutaryl-[acp] methyl ester + NADP+ (R10118, EC 1.3.1.10). Catalysed by enoyl-[acyl-carrier protein] reductase I: BleG1_2511.
(6) Glutaryl-[acp] methyl ester <=> 3-Ketopimeloyl-[acp] methyl ester. Glutaryl-[acp] methyl ester + Malonyl-[acyl-carrier protein] <=> 3-Ketopimeloyl-[acp] methyl ester + CO2 + Acyl-carrier protein (R10119, EC 2.3.1.179). Catalysed by 3-oxoacyl-[acyl-carrier-protein] synthase II: BleG1_2540.
(7) 3-Ketopimeloyl-[acp] methyl ester <=> 3-Hydroxypimeloyl-[acp] methyl ester. 3-Ketopimeloyl-[acp] methyl ester + NADPH + H+ <=> 3-Hydroxypimeloyl-[acp] methyl ester + NADP+ (R10120, EC 1.1.1.100). Catalysed by 3-oxoacyl-[acyl-carrier protein] reductase: BleG1_0300, BleG1_0701, BleG1_1069, BleG1_1904, BleG1_2194, BleG1_2289, BleG1_2727, BleG1_3200.
(8) 3-Hydroxypimeloyl-[acp] methyl ester <=> Enoylpimeloyl-[acp] methyl ester. 3-Hydroxypimeloyl-[acp] methyl ester <=> Enoylpimeloyl-[acp] methyl ester + H2O (R10121, EC 4.2.1.59). Catalysed by 3-hydroxyacyl-[acyl-carrier-protein] dehydratase: BleG1_3694.
(9) Enoylpimeloyl-[acp] methyl ester <=> Pimeloyl-[acyl-carrier protein] methyl ester. Enoylpimeloyl-[acp] methyl ester + NADPH + H+ <=> Pimeloyl-[acyl-carrier protein] methyl ester + NADP+ (R10122, EC 1.3.1.10). Catalysed by enoyl-[acyl-carrier protein] reductase I: BleG1_2511.
(10) Pimeloyl-[acyl-carrier protein] methyl ester <=> Pimeloyl-[acyl-carrier protein]. Reaction R09725. No gene is listed for this step.

Reaction sequence 57 (genes listed for only part of it)
(1) L-Glutamyl-tRNA(Glu) <=> (S)-4-Amino-5-oxopentanoate. Reaction R04109 (BleG1_2622), as in step 1 of reaction sequence 14.
(2) (S)-4-Amino-5-oxopentanoate <=> 5-Aminolevulinate. Reaction R02272 (BleG1_1212, BleG1_2618), as in step 2 of reaction sequence 14.
(3) 5-Aminolevulinate <=> Porphobilinogen. Reaction R00036 (BleG1_2619), as in step 3 of reaction sequence 14.
(4) Porphobilinogen <=> Hydroxymethylbilane. Reaction R00084 (BleG1_2621), as in step 4 of reaction sequence 14.
(5) Hydroxymethylbilane <=> Uroporphyrinogen III. Reaction R03165 (BleG1_1424, BleG1_2620, BleG1_0796), as in step 5 of reaction sequence 14.
(6) Uroporphyrinogen III <=> Precorrin 2. 2 S-Adenosyl-L-methionine + Uroporphyrinogen III <=> 2 S-Adenosyl-L-homocysteine + Precorrin 2 (R03194, EC 2.1.1.107). Catalysed by uroporphyrinogen III methyltransferase / synthase: BleG1_0796.
(7) Precorrin 2 <=> Sirohydrochlorin. Precorrin 2 + NAD+ <=> Sirohydrochlorin + NADH + H+ (R03947, EC 1.3.1.76). Catalysed by precorrin-2 dehydrogenase: BleG1_0798.
(8) Sirohydrochlorin <=> Siroheme. Reaction R02864. No gene is listed for this step.

Reaction sequence 58 (genes listed for only part of it)
(1) Sulfur-carrier protein <=> Adenylyl-[sulfur-carrier protein]. Reaction R07459. No gene is listed for this step.
(2) Adenylyl-[sulfur-carrier protein] <=> Thiocarboxy-[sulfur-carrier protein]. [Enzyme]-S-sulfanylcysteine + Adenylyl-[sulfur-carrier protein] + Reduced acceptor <=> AMP + Thiocarboxy-[sulfur-carrier protein] + [Enzyme]-cysteine + Acceptor (R07461, EC 2.8.1.4). Catalysed by tRNA uracil 4-sulfurtransferase: BleG1_2742.
(3) New starting compound: Glycine <=> Iminoglycine. Glycine + Oxygen <=> Iminoglycine + Hydrogen peroxide (R07463, EC 1.4.3.19). Catalysed by glycine oxidase: BleG1_1543.
(4) 1-Deoxy-D-xylulose 5-phosphate + Iminoglycine + Thiocarboxy-[sulfur-carrier protein] <=> 2-[(2R,5Z)-2-Carboxy-4-methylthiazol-5(2H)-ylidene]ethyl phosphate. 1-Deoxy-D-xylulose 5-phosphate + Iminoglycine + Thiocarboxy-[sulfur-carrier protein] <=> 2-[(2R,5Z)-2-Carboxy-4-methylthiazol-5(2H)-ylidene]ethyl phosphate + Sulfur-carrier protein + 2 H2O (R10247, EC 2.8.1.10). Catalysed by thiazole synthase: BleG1_1542.
(5) 2-[(2R,5Z)-2-Carboxy-4-methylthiazol-5(2H)-ylidene]ethyl phosphate <=> 2-(2-Carboxy-4-methylthiazol-5-yl)ethyl phosphate. Reaction R09977. No gene is listed for this step.
(6) New starting compound: Aminoimidazole ribotide <=> 4-Amino-2-methyl-5-(phosphooxymethyl)pyrimidine. Aminoimidazole ribotide + S-Adenosyl-L-methionine <=> 4-Amino-2-methyl-5-(phosphooxymethyl)pyrimidine + 5'-Deoxyadenosine + L-Methionine + Formate + CO (R03472, EC 4.1.99.17). Catalysed by phosphomethylpyrimidine synthase: BleG1_1784.
(7) 4-Amino-2-methyl-5-(phosphooxymethyl)pyrimidine <=> 4-Amino-5-hydroxymethyl-2-methylpyrimidine diphosphate. Reaction R04509 (BleG1_1428, BleG1_1544), as in step 3 of reaction sequence 42.
(8) 4-Amino-5-hydroxymethyl-2-methylpyrimidine diphosphate + 2-(2-Carboxy-4-methylthiazol-5-yl)ethyl phosphate <=> Thiamin monophosphate. 4-Amino-5-hydroxymethyl-2-methylpyrimidine diphosphate + 2-(2-Carboxy-4-methylthiazol-5-yl)ethyl phosphate <=> Thiamin monophosphate + Diphosphate + CO2 (R10712, EC 2.5.1.3). Catalysed by thiamine-phosphate pyrophosphorylase: BleG1_1540.
(9) Thiamin monophosphate <=> Thiamin diphosphate. ATP + Thiamin monophosphate <=> ADP + Thiamin diphosphate (R00617, EC 2.7.4.16). Catalysed by thiamine-monophosphate kinase: BleG1_3177.

Reaction sequence 59
(1) L-Glutamine <=> Carbamoyl phosphate. 2 ATP + L-Glutamine + HCO3- + H2O <=> 2 ADP + Orthophosphate + L-Glutamate + Carbamoyl phosphate (R00575, EC 6.3.5.5). Catalysed by carbamoyl-phosphate synthase large subunit: BleG1_2318, BleG1_2551; carbamoyl-phosphate synthase small subunit: BleG1_2319, BleG1_2552.
(2) Carbamoyl phosphate <=> N-Carbamoyl-L-aspartate. Carbamoyl phosphate + L-Aspartate <=> Orthophosphate + N-Carbamoyl-L-aspartate (R01397, EC 2.1.3.2). Catalysed by aspartate carbamoyltransferase catalytic subunit: BleG1_2321.
(3) N-Carbamoyl-L-aspartate <=> (S)-Dihydroorotate. (S)-Dihydroorotate + H2O <=> N-Carbamoyl-L-aspartate (R01993, EC 3.5.2.3). Catalysed by dihydroorotase: BleG1_1837, BleG1_2320.
(4) (S)-Dihydroorotate <=> Orotate. (S)-Dihydroorotate + NAD+ <=> Orotate + H+ + NADH (R01869, EC 1.3.1.14). Catalysed by dihydroorotate dehydrogenase electron transfer subunit: BleG1_2317; dihydroorotate dehydrogenase (NAD+) catalytic subunit: BleG1_2316.
(5) Orotate + 5-Phospho-alpha-D-ribose 1-diphosphate <=> Orotidine 5'-phosphate. Orotidine 5'-phosphate + Diphosphate <=> Orotate + 5-Phospho-alpha-D-ribose 1-diphosphate (R01870, EC 2.4.2.10). Catalysed by orotate phosphoribosyltransferase: BleG1_2314.
(6) Orotidine 5'-phosphate <=> UMP. Orotidine 5'-phosphate <=> UMP + CO2 (R00965, EC 4.1.1.23). Catalysed by orotidine-5'-phosphate decarboxylase: BleG1_2315.

Reaction sequence 60 (genes listed for only part of it)
(1) L-Leucine <=> 4-Methyl-2-oxopentanoate. L-Leucine + 2-Oxoglutarate <=> 4-Methyl-2-oxopentanoate + L-Glutamate (R01090, EC 2.6.1.42). Catalysed by branched-chain amino acid aminotransferase: BleG1_1683.
(2) 4-Methyl-2-oxopentanoate + Enzyme N6-(lipoyl)lysine => [Dihydrolipoyllysine-residue (2-methylpropanoyl)transferase] S-(3-methylbutanoyl)dihydrolipoyllysine. 4-Methyl-2-oxopentanoate + Thiamin diphosphate <=> 3-Methyl-1-hydroxybutyl-ThPP + CO2 (R07601, EC 1.2.4.4). Catalysed by 2-oxoisovalerate dehydrogenase E1 component subunit alpha: BleG1_2430; 2-oxoisovalerate dehydrogenase E1 component subunit beta: BleG1_2429. Then: 3-Methyl-1-hydroxybutyl-ThPP + Enzyme N6-(lipoyl)lysine <=> [Dihydrolipoyllysine-residue (2-methylpropanoyl)transferase] S-(3-methylbutanoyl)dihydrolipoyllysine + Thiamin diphosphate (R07602, EC 1.2.4.4). Catalysed by 2-oxoisovalerate dehydrogenase E1 component subunit alpha: BleG1_2430; 2-oxoisovalerate dehydrogenase E1 component subunit beta: BleG1_2429.
(3) [Dihydrolipoyllysine-residue (2-methylpropanoyl)transferase] S-(3-methylbutanoyl)dihydrolipoyllysine <=> 3-Methylbutanoyl-CoA + Enzyme N6-(dihydrolipoyl)lysine. 3-Methylbutanoyl-CoA + Enzyme N6-(dihydrolipoyl)lysine <=> CoA + [Dihydrolipoyllysine-residue (2-methylpropanoyl)transferase] S-(3-methylbutanoyl)dihydrolipoyllysine (R04097, EC 2.3.1.168). Catalysed by 2-oxoisovalerate dehydrogenase E2 component (dihydrolipoyl transacylase): BleG1_2428.
(4) Enzyme N6-(dihydrolipoyl)lysine <=> Enzyme N6-(lipoyl)lysine. Reaction R07618 (BleG1_2399, BleG1_2431), as in step 6 of reaction sequence 3.
(5) From the product of step 3: 3-Methylbutanoyl-CoA <=> 3-Methylcrotonyl-CoA. Reaction R04095. No gene is listed for this step.
(6) 3-Methylcrotonyl-CoA <=> 3-Methylglutaconyl-CoA. Reaction R04138. No gene is listed for this step.
(7) 3-Methylglutaconyl-CoA <=> (S)-3-Hydroxy-3-methylglutaryl-CoA. Reaction R02085. No gene is listed for this step.
(8) (S)-3-Hydroxy-3-methylglutaryl-CoA <=> Acetoacetate. (S)-3-Hydroxy-3-methylglutaryl-CoA <=> Acetyl-CoA + Acetoacetate (R01360, EC 4.1.3.4). Catalysed by hydroxymethylglutaryl-CoA lyase: BleG1_0617, BleG1_1031.

Reaction sequence 61 (genes listed for only part of it)
(1) L-Tryptophan <=> L-Formylkynurenine. L-Tryptophan + Oxygen <=> L-Formylkynurenine (R00678, EC 1.13.11.11). Catalysed by tryptophan 2,3-dioxygenase: BleG1_1689.
(2) L-Formylkynurenine <=> L-Kynurenine. L-Formylkynurenine + H2O <=> Formate + L-Kynurenine (R01959, EC 3.5.1.9). Catalysed by arylformamidase: BleG1_1690.
(3) L-Kynurenine <=> 3-Hydroxy-L-kynurenine. Reaction R01960. No gene is listed for this step.
(4) 3-Hydroxy-L-kynurenine <=> 3-Hydroxyanthranilate. 3-Hydroxy-L-kynurenine + H2O <=> 3-Hydroxyanthranilate + L-Alanine (R02668, EC 3.7.1.3). Catalysed by kynureninase: BleG1_1691.
(5) 3-Hydroxyanthranilate <=> 2-Amino-3-carboxymuconate semialdehyde. Reaction R02665. No gene is listed for this step.
(6) 2-Amino-3-carboxymuconate semialdehyde <=> Quinolinate. Quinolinate + H2O <=> 2-Amino-3-carboxymuconate semialdehyde (R04293). Non-enzymatic.
(7) Quinolinate <=> Nicotinate D-ribonucleotide. Reaction R03348 (BleG1_1363), as in step 3 of reaction sequence 28.
(8) Nicotinate D-ribonucleotide <=> Deamino-NAD+. Reaction R03005 (BleG1_1445), as in step 4 of reaction sequence 28.
(9) Deamino-NAD+ <=> NAD+. Reaction R00189 (BleG1_2142), as in step 5 of reaction sequence 28.

Reaction sequence 62 (genes listed for only part of it)
(1) D-Gluconic acid <=> 2-Dehydro-3-deoxy-D-gluconate. Reaction R01538. No gene is listed for this step.
(2) 2-Dehydro-3-deoxy-D-gluconate <=> 2-Dehydro-3-deoxy-6-phospho-D-gluconate. ATP + 2-Dehydro-3-deoxy-D-gluconate <=> ADP + 2-Dehydro-3-deoxy-6-phospho-D-gluconate (R01541, EC 2.7.1.45). Catalysed by 2-dehydro-3-deoxygluconokinase: BleG1_0309, BleG1_1840.
(3) 2-Dehydro-3-deoxy-6-phospho-D-gluconate <=> D-Glyceraldehyde 3-phosphate + Pyruvate (R05605, EC 4.1.2.14). Catalysed by 2-dehydro-3-deoxyphosphogluconate aldolase / (4S)-4-hydroxy-2-oxoglutarate aldolase: BleG1_0310, BleG1_1734.
(4) D-Glyceraldehyde 3-phosphate <=> 3-Phospho-D-glyceroyl phosphate. Reaction R01061 (BleG1_2999, BleG1_2698), as in step 6 of reaction sequence 8. Alternatively: Reaction R01063 (BleG1_2698), as in step 6 of reaction sequence 8.
(5) 3-Phospho-D-glyceroyl phosphate <=> 3-Phospho-D-glycerate. Reaction R01512 (BleG1_2998), as in step 7 of reaction sequence 8.

Reaction sequence 63 (genes listed for only part of it)
(1) L-Methionine <=> S-Adenosyl-L-methionine. Reaction R00177 (BleG1_2793), as in step 1 of reaction sequence 7.
(2) S-Adenosyl-L-methionine <=> S-Adenosyl-L-homocysteine. Reaction R10404. No gene is listed for this step.
(3) S-Adenosyl-L-homocysteine <=> S-Ribosyl-L-homocysteine. S-Adenosyl-L-homocysteine + H2O <=> S-Ribosyl-L-homocysteine + Adenine (R00194, EC 3.2.2.9). Catalysed by adenosylhomocysteine nucleosidase: BleG1_1416.
(4) S-Ribosyl-L-homocysteine <=> L-Homocysteine. S-Ribosyl-L-homocysteine <=> (S)-4,5-Dihydroxypentane-2,3-dione + L-Homocysteine (R01291, EC 4.4.1.21). Catalysed by S-ribosylhomocysteine lyase: BleG1_2912.
(5) L-Homocysteine <=> L-Cystathionine. O-Acetyl-L-serine + L-Homocysteine <=> L-Cystathionine + Acetate (R10305, EC 2.5.1.134). Catalysed by cystathionine beta-synthase (O-acetyl-L-serine): BleG1_1699.
(6) L-Cystathionine <=> L-Cysteine. L-Cystathionine + H2O <=> L-Cysteine + Ammonia + 2-Oxobutanoate (R01001, EC 4.4.1.1). Catalysed by cystathionine gamma-lyase / homocysteine desulfhydrase: BleG1_1700.

Reaction sequence 64 (genes listed for only part of it)
(1) UDP <=> dUDP. Reaction R02018 (BleG1_3079, BleG1_3080), as in step 7 of reaction sequence 15.
(2) dUDP <=> dUTP. Reaction R02331 (BleG1_2031), as in step 8 of reaction sequence 15.
(3) dUTP <=> dUMP. Reaction R02100. No gene is listed for this step.
(4) dUMP <=> dTMP. dUMP + 5,10-Methylenetetrahydrofolate <=> Dihydrofolate + dTMP (R02101, EC 2.1.1.45). Catalysed by thymidylate synthase: BleG1_2954.
(5) dTMP <=> dTDP. ATP + dTMP <=> ADP + dTDP (R02094, EC 2.7.4.9). Catalysed by dTMP kinase: BleG1_4040.
(6) dTDP <=> dTTP. ATP + dTDP <=> ADP + dTTP (R02093, EC 2.7.4.6). Catalysed by nucleoside-diphosphate kinase: BleG1_2031.

Reaction sequence 65 (genes listed for only part of it)
(1) D-Glucuronate <=> D-Fructuronate (R01482, EC 5.3.1.12). Catalysed by glucuronate isomerase: BleG1_1802.
(2) D-Fructuronate <=> D-Mannonate. Reaction R02454. No gene is listed for this step.
(3) D-Mannonate <=> 2-Dehydro-3-deoxy-D-gluconate. D-Mannonate <=> 2-Dehydro-3-deoxy-D-gluconate + H2O (R05606, EC 4.2.1.8). Catalysed by mannonate dehydratase: BleG1_0307.
(4) 2-Dehydro-3-deoxy-D-gluconate <=> 2-Dehydro-3-deoxy-6-phospho-D-gluconate. Reaction R01541 (BleG1_0309, BleG1_1840), as in step 2 of reaction sequence 62.
(5) 2-Dehydro-3-deoxy-6-phospho-D-gluconate <=> Pyruvate + D-Glyceraldehyde 3-phosphate. Reaction R05605 (BleG1_0310, BleG1_1734), as in step 3 of reaction sequence 62.

Reaction sequence 66 (genes listed for only part of it)
(1) AMP <=> IMP. Reaction R00181. No gene is listed for this step.
(2) IMP <=> Inosine. IMP + H2O <=> Inosine + Orthophosphate (R01126, EC 3.1.3.5). Catalysed by 5'-nucleotidase / UDP-sugar diphosphatase: BleG1_0962, BleG1_3371.
(3) From the substrate of step 1: AMP <=> Adenosine. AMP + H2O <=> Adenosine + Orthophosphate (R00183, EC 3.1.3.5). Catalysed by 5'-nucleotidase / UDP-sugar diphosphatase: BleG1_0962, BleG1_3371.
(4) Adenosine <=> Inosine. Adenosine + H2O <=> Inosine + Ammonia (R01560, EC 3.5.4.4). Catalysed by purine-nucleoside/S-methyl-5'-thioadenosine phosphorylase / adenosine deaminase: BleG1_2332.
(5) Inosine <=> Hypoxanthine. Inosine + Orthophosphate <=> Hypoxanthine + alpha-D-Ribose 1-phosphate (R01863, EC 2.4.2.1). Catalysed by purine-nucleoside phosphorylase: BleG1_0535; purine-nucleoside phosphorylase: BleG1_3906; purine-nucleoside/S-methyl-5'-thioadenosine phosphorylase / adenosine deaminase: BleG1_2332.
(6) Hypoxanthine <=> Xanthine. Reaction R01768 or R01769. No gene is listed for this step.
(7) Xanthine <=> Urate. Reaction R02103 or R02107. No gene is listed for this step.

Reaction sequence 67 (genes listed for only part of it)
(1) Chorismate <=> 3-[(1-Carboxyvinyl)oxy]benzoate. Reaction R10666. No gene is listed for this step.
(2) 3-[(1-Carboxyvinyl)oxy]benzoate <=> 6-Amino-6-deoxyfutalosine. S-Adenosyl-L-methionine + 3-[(1-Carboxyvinyl)oxy]benzoate + H2O <=> 6-Amino-6-deoxyfutalosine + L-Methionine + HCO3- (R10667, EC 2.5.1.120). Catalysed by aminodeoxyfutalosine synthase: BleG1_2931.
(3) 6-Amino-6-deoxyfutalosine <=> Futalosine. Reaction R10695. No gene is listed for this step.
(4) Futalosine <=> Dehypoxanthine futalosine. Futalosine + H2O <=> Dehypoxanthine futalosine + Hypoxanthine (R08587, EC 3.2.2.26). Catalysed by futalosine hydrolase: BleG1_0976.
(5) Dehypoxanthine futalosine <=> Cyclic dehypoxanthine futalosine. Dehypoxanthine futalosine + S-Adenosyl-L-methionine <=> Cyclic dehypoxanthine futalosine + 5'-Deoxyadenosine + L-Methionine (R08588, EC 1.21.98.1). Catalysed by cyclic dehypoxanthinyl futalosine synthase: BleG1_2692.
(6) Cyclic dehypoxanthine futalosine <=> 1,4-Dihydroxy-6-naphthoate. Cyclic dehypoxanthine futalosine <=> 1,4-Dihydroxy-6-naphthoate + Glycerone (R08589, EC 4.1.99.29). Catalysed by 5,8-dihydroxy-2-naphthoate synthase: BleG1_0977.

Reaction sequence 68
(1) Chorismate <=> Prephenate (R01715, EC 5.4.99.5). Catalysed by chorismate mutase: BleG1_2027; chorismate mutase: BleG1_1358; 3-deoxy-7-phosphoheptulonate synthase / chorismate mutase: BleG1_2756.
(2) Prephenate <=> Phenylpyruvate. Prephenate <=> Phenylpyruvate + H2O + CO2 (R01373, EC 4.2.1.51). Catalysed by prephenate dehydratase: BleG1_1359.
(3) Phenylpyruvate <=> L-Phenylalanine. L-Phenylalanine + 2-Oxoglutarate <=> Phenylpyruvate + L-Glutamate (R00694, EC 2.6.1.9). Catalysed by histidinol-phosphate aminotransferase: BleG1_2020.

Reaction sequence 69
(1) Chorismate <=> Prephenate. Reaction R01715 (BleG1_2027, BleG1_1358, BleG1_2756), as in step 1 of reaction sequence 68.
(2) Prephenate <=> 3-(4-Hydroxyphenyl)pyruvate. Prephenate + NAD+ <=> 3-(4-Hydroxyphenyl)pyruvate + CO2 + NADH + H+ (R01728, EC 1.3.1.12). Catalysed by prephenate dehydrogenase: BleG1_2019.
(3) 3-(4-Hydroxyphenyl)pyruvate <=> L-Tyrosine. L-Tyrosine + 2-Oxoglutarate <=> 3-(4-Hydroxyphenyl)pyruvate + L-Glutamate (R00734, EC 2.6.1.9). Catalysed by histidinol-phosphate aminotransferase: BleG1_2020.

Reaction sequence 70 (genes listed for only part of it)
(1) L-Glutamate <=> 4-Aminobutanoate. Reaction R00261. No gene is listed for this step.
(2) 4-Aminobutanoate <=> Succinate semialdehyde. 4-Aminobutanoate + 2-Oxoglutarate <=> Succinate semialdehyde + L-Glutamate (R01648, EC 2.6.1.19). Catalysed by 4-aminobutyrate aminotransferase: BleG1_2982.
(3) Succinate semialdehyde <=> Succinate. Succinate semialdehyde + NAD+ + H2O <=> Succinate + NADH + H+ (R00713, EC 1.2.1.16). Catalysed by succinate-semialdehyde dehydrogenase / glutarate-semialdehyde dehydrogenase: BleG1_0271, BleG1_1274. Alternatively: Succinate semialdehyde + NADP+ + H2O <=> Succinate + NADPH + H+ (R00714, EC 1.2.1.16, 1.2.1.79). Catalysed by succinate-semialdehyde dehydrogenase / glutarate-semialdehyde dehydrogenase: BleG1_0271, BleG1_1274.

Reaction sequence 71 (genes listed for only part of it)
(1) Tetrahydrofolate <=> 5,10-Methylenetetrahydrofolate. 5,10-Methylenetetrahydrofolate + Glycine + H2O <=> Tetrahydrofolate + L-Serine (R00945, EC 2.1.2.1). Catalysed by glycine hydroxymethyltransferase: BleG1_3722.
(2) 5,10-Methylenetetrahydrofolate <=> 5,10-Methenyltetrahydrofolate. 5,10-Methylenetetrahydrofolate + NADP+ <=> 5,10-Methenyltetrahydrofolate + NADPH (R01220, EC 1.5.1.5). Catalysed by methylenetetrahydrofolate dehydrogenase (NADP+) / methenyltetrahydrofolate cyclohydrolase: BleG1_0846.
(3) 5,10-Methenyltetrahydrofolate <=> 10-Formyltetrahydrofolate. 5,10-Methenyltetrahydrofolate + H2O <=> 10-Formyltetrahydrofolate + H+ (R01655, EC 3.5.4.9). Catalysed by methylenetetrahydrofolate dehydrogenase (NADP+) / methenyltetrahydrofolate cyclohydrolase: BleG1_0846.
(4) 10-Formyltetrahydrofolate <=> Tetrahydrofolate. Reaction R00943. No gene is listed for this step.

Reaction sequence 72 (genes listed for only part of it)
(1) L-Histidine <=> Urocanate. L-Histidine <=> Urocanate + Ammonia (R01168, EC 4.3.1.3). Catalysed by histidine ammonia-lyase: BleG1_3791.
(2) Urocanate <=> 4-Imidazolone-5-propanoate. 4-Imidazolone-5-propanoate <=> Urocanate + H2O (R02914, EC 4.2.1.49). Catalysed by urocanate hydratase: BleG1_0321.
(3) 4-Imidazolone-5-propanoate <=> N-Formimino-L-glutamate. 4-Imidazolone-5-propanoate + H2O <=> N-Formimino-L-glutamate (R02288, EC 3.5.2.7). Catalysed by imidazolonepropionase: BleG1_0320.
(4) N-Formimino-L-glutamate <=> N-Formyl-L-glutamate. Reaction R02286. No gene is listed for this step.
(5) N-Formyl-L-glutamate <=> L-Glutamate. Reaction R00525. No gene is listed for this step.

Reaction sequence 73 (genes listed for only part of it)
(1) Pyruvate <=> (R)-2-Methylmalate. Reaction R07399. No gene is listed for this step.
(2) (R)-2-Methylmalate <=> 2-Methylmaleate. (R)-2-Methylmalate <=> 2-Methylmaleate + H2O (R03896, EC 4.2.1.35). Catalysed by 3-isopropylmalate/(R)-2-methylmalate dehydratase large subunit: BleG1_2630; 3-isopropylmalate/(R)-2-methylmalate dehydratase small subunit: BleG1_2629.
(3) 2-Methylmaleate <=> D-erythro-3-Methylmalate. 2-Methylmaleate + H2O <=> D-erythro-3-Methylmalate (R03898, EC 4.2.1.35). Catalysed by 3-isopropylmalate/(R)-2-methylmalate dehydratase large subunit: BleG1_2630; 3-isopropylmalate/(R)-2-methylmalate dehydratase small subunit: BleG1_2629.

Name of this pathway: Metabolic pathways - Shouchella lehensis
KEGG pathway ble01100
